# Mycolic acid biosynthesis - Enterobacter hormaechei subsp. hoffmannii ECR091
KEGG pathway eclc00074
Organism: Enterobacter hormaechei subsp. hoffmannii ECR091 (Prokaryotes > Bacteria > Enterobacteria > Enterobacter)
Derived from the reference map by orthology, which does not show that the pathway is active here.
Class: Metabolism > Lipid metabolism

Mycolic acids are alpha-alkyl, beta-hydroxy long-chain fatty acids, which are essential components of the cell walls of mycobacteria and related bacteria such as Nocardia and Rhodococcus. The structures of mycolic acids are composed of a meromycolic chain and an alpha-branch. Functional groups and carbon chain lengths vary depending on the genus, species and strain levels of bacteria. Corynebacteria also synthesize mycolic acids, called corynomycolic acids, which are shorter and less modified than mycobacterial mycolic acids. In mycobacteria, the biosynthetic pathway starts with de novo synthesis and elongation of fatty acids by FAS I and FAS II, respectively. FAS II products undergo further elongation, desaturation and modification to produce meromycolic acids, while carboxylation of very-long-chain acyl-CoA further elongated by FAS I yields carboxyacyl-CoA (alpha-branch). Mycolic beta-ketoester formed by condensation of the activated meromycolic chain and the carboxylated acyl chain, upon reduction, leads to the mature mycolate, TMM (trehalose monomycolate). Mycolyltransferase (Ag85) then catalyzes the transfer of a mycolate from TMM to the cell wall arabinogalactan and to other TMMs to form mAGP and TDM (trehalose dimycolate), respectively.

Reactions:
* Malonyl-CoA + Acyl-carrier protein => Malonyl-[acyl-carrier protein]. Malonyl-CoA + Acyl-carrier protein <=> CoA + Malonyl-[acyl-carrier protein] (R01626, EC 2.3.1.39). Catalysed by [acyl-carrier-protein] S-malonyltransferase: ECR091_08215.
* Apo-[acyl-carrier protein] => Acyl-carrier protein. CoA + Apo-[acyl-carrier protein] <=> Adenosine 3',5'-bisphosphate + Acyl-carrier protein (R01625, EC 2.7.8.7). Catalysed by holo-[acyl-carrier protein] synthase: acpS (ECR091_16005); enterobactin synthetase component D / holo-[acyl-carrier protein] synthase: ECR091_05740.

Other genes on the map:
* /: holo-[acyl-carrier protein] synthase [EC:6.3.2.14 2.7.8.7]
* ECR091_08225: acyl carrier protein [K02078]
* ECR091_20700: acyl carrier protein [K02078]
* ECR091_20705: acyl carrier protein [K02078]
